OptFlux repository model iJR904: Folate Metabolism
Organism: Escherichia coli str. K-12 substr. MG1655
6 reactions and 8 genes.

- Glycolaldehyde + H2O + NAD+ -> Glycolate + 2 H+ + NADH in the cytosol. Glycolaldehyde dehydrogenase (EC 1.2.1.21), encoded by aldA.
- 10-Formyltetrahydrofolate + H2O -> Formate + H+ + 5,6,7,8-Tetrahydrofolate in the cytosol. formyltetrahydrofolate deformylase (EC 3.5.1.10), encoded by purU.
- Glycine + NAD+ + 5,6,7,8-Tetrahydrofolate -> CO2 + 5,10-Methylenetetrahydrofolate + NADH + Ammonium in the cytosol. Glycine Cleavage System (EC 1.4.4.2, 1.8.1.4, 2.1.2.10), encoded by (lpd) and (gcvP) and (gcvT) and (gcvH).
- 5,10-Methylenetetrahydrofolate + NADP+ <-> H+ + 5,10-Methenyltetrahydrofolate + NADPH in the cytosol. methylenetetrahydrofolate dehydrogenase (NADP) (EC 1.5.1.5), encoded by folD.
- H2O + 5,10-Methenyltetrahydrofolate <-> 10-Formyltetrahydrofolate in the cytosol. methenyltetrahydrofolate cyclohydrolase (EC 3.5.4.9), encoded by folD.
- H+ + 5,10-Methylenetetrahydrofolate + NADH -> 5-Methyltetrahydrofolate + NAD+ in the cytosol. _5,10-methylenetetrahydrofolate reductase (NADH) (EC 1.5.1.20), encoded by metF.